One subsystem of AOryzifermentans (Anna-cell/mimeco), a genome-scale metabolic model of an organism or community that the file does not name: 10 reactions and 2 genes.

reaction | equation | compartment | EC | gene rule | PMID
rxn03391 | S-Adenosyl-L-methionine + 2-Hexaprenyl-6-methoxy-1,4-benzoquinone => H+ + S-Adenosyl-homocysteine + 2-Hexaprenyl-3-methyl-6-methoxy-1,4-benzoquinone | cytosol | 2.1.1.201 | WP_006115302.1 | -
S-adenosyl-L-methionine:2-nonaprenyl-3-methyl-5-hydroxy-6-methoxy-1,4-benzoquinone 3-O-methyltransferase | S-Adenosyl-L-methionine + 3-Demethylubiquinone-9 <=> S-Adenosyl-homocysteine + Ubiquinone-9 | cytosol | 2.1.1.64 | WP_006115201.1 | -
5-demethylubiquinone-8 methyltransferase | S-Adenosyl-L-methionine + 2-Octaprenyl-3-methyl-5-hydroxy-6-methoxy-1,4-benzoquinol <=> H+ + S-Adenosyl-homocysteine + Ubiquinol-8 | cytosol | 2.1.1.64 | WP_006115201.1 | -
3-demethylubiquinone-9 3-o-methyltransferase | S-Adenosyl-L-methionine + 2-Octaprenyl-3-methyl-5-hydroxy-6-methoxy-1,4-benzoquinone <=> H+ + S-Adenosyl-homocysteine + Ubiquinone-8 | cytosol | 2.1.1.64 | WP_006115201.1 | -
R08781 | S-Adenosyl-L-methionine + 2-Polyprenyl-3-methyl-5-hydroxy-6-methoxy-1,4-benzoquinone <=> H+ + S-Adenosyl-homocysteine + Q | cytosol | 2.1.1.64 | WP_006115201.1 | -
rxn03397_c0 | S-Adenosyl-L-methionine + 2-Octaprenyl-6-methoxy-1,4-benzoquinone => H+ + S-Adenosyl-homocysteine + 2-Octaprenyl-3-methyl-6-methoxy-1,4-benzoquinone | cytosol | 2.1.1.201 | WP_006115302.1 | -
rxn03894 | 4-Hydroxybenzoate + all-trans-Hexaprenyl diphosphate => PPi + H+ + 3-Hexaprenyl-4-hydroxybenzoate | cytosol | 2.5.1.39 | - | -
solanesyl-diphosphate:4-hydroxybenzoate nonaprenyltransferase | 4-Hydroxybenzoate + Solanesyl diphosphate => PPi + H+ + Nonaprenyl-4-hydroxybenzoate | cytosol | 2.5.1.39 | - | -
2-Octaprenyl-6-methoxy-benzoquinol methylase | S-Adenosyl-L-methionine + 2-Octaprenyl-6-methoxy-1,4-benzoquinol => H+ + S-Adenosyl-homocysteine + 2-Octaprenyl3-methyl-6-methoxy- 1,4-benzoquinol | cytosol | 2.1.1.201 | WP_006115302.1 | -
R08774 | S-Adenosyl-L-methionine + 2-Polyprenyl-6-methoxy-1,4-benzoquinone => H+ + S-Adenosyl-homocysteine + 2-Polyprenyl-3-methyl-6-methoxy-1,4-benzoquinone | cytosol | 2.1.1.201 | WP_006115302.1 | -

Genes: WP_006115302.1, WP_006115201.1

Subsystem: ubiquinol-7 biosynthesis (eukaryotic)